One subsystem of Negativibacillus_faecipullorum_corn_gapFilled_adapted (ParkinsonLab/Chicken_microbiome), a genome-scale metabolic model of an organism or community that the file does not name: 9 reactions and 1 gene.

1. (3R)-3-Hydroxyacyl-CoA:NADP+ oxidoreductase, EC 1.1.1.36
   NADP + (R)-3-Hydroxyacyl-CoA <-> H+ + NADPH + 3-Oxoacyl-CoA  (cytosol)
   Genes: k141_720_459_1205

2. 3_Hydroxybutyryl_CoA_reductase, EC 1.1.1.36
   NAD + M_3_Hydroxybutyryl_CoA <-> 2 H+ + NADH + Acetoacetyl-CoA  (cytosol)
   Genes: k141_720_459_1205

3. (R)-3-Hydroxybutanoyl-CoA:NADP+ oxidoreductase, EC 1.1.1.36
   H+ + NADPH + Acetoacetyl-CoA -> NADP + (R)-3-Hydroxybutanoyl-CoA  (cytosol)
   Genes: k141_720_459_1205

4. (S)-3-Hydroxybutanoyl-CoA:NADP+ oxidoreductase, EC 1.1.1.36
   2 H+ + NADPH + Acetoacetyl-CoA -> NADP + 3-Hydroxybutanoyl-CoA  (cytosol)
   Genes: k141_720_459_1205

5. (3R)-3-Hydroxyacyl-CoA:NADP+ oxidoreductase, EC 1.1.1.36
   H+ + NADPH + 3-Oxodecanoyl-CoA <-> NADP + (R)-Hydroxydecanoyl-CoA  (cytosol)
   Genes: k141_720_459_1205

6. (R)-Hydroxyacyl-CoA:NADP oxidoreductase, EC 1.1.1.36
   H+ + NADPH + 3-Oxododecanoyl-CoA <-> NADP + (R)-3-Hydroxydodecanoyl-CoA  (cytosol)
   Genes: k141_720_459_1205

7. (3R)-3-Hydroxyacyl-CoA:NADP+ oxidoreductase, EC 1.1.1.36
   H+ + NADPH + 3-Oxotetradecanoyl-CoA <-> NADP + (R)-3-hydroxytetradecanoyl-coa  (cytosol)
   Genes: k141_720_459_1205

8. (3R)-3-Hydroxyacyl-CoA:NADP+ oxidoreductase, EC 1.1.1.36
   H+ + NADPH + 3-Oxohexanoyl-CoA <-> NADP + (R)-Hydroxyhexanoyl-CoA  (cytosol)
   Genes: k141_720_459_1205

9. (3R)-3-Hydroxyacyl-CoA:NADP+ oxidoreductase, EC 1.1.1.36
   H+ + NADPH + 3-Oxooctanoyl-CoA <-> NADP + (R)-Hydroxyoctanoyl-CoA  (cytosol)
   Genes: k141_720_459_1205

Subsystem: PWY-8425